Fatty Acid Oxidation (SMP0374229)

Organism: Escherichia coli S88
Category: Metabolite Pathway / Metabolic
Propagated by homology from SMP0000781

Summary
Fatty acid oxidation is also known as beta-oxidation. The fatty acid oxidation pathway converts fatty acids into acetyl-CoA under both anaerobic and aerobic conditions. Enzymes in this pathway can process short and long chain fatty acids, both starting the conversion of acyl-CoA to enoyl-CoA. The pathway continues in a cycle, each turn removing two carbon atoms from the input acyl-CoA to produce acetyl-CoA and NADH. Fatty acids are an important source of energy because they can be reduced due to their anhydrous properties. In addition, fatty acid oxidation yields more energy when compared to carbohydrates.

References
PMID 9748275, PMID 9097039, PMID 9278503, PMID 9205837, PMID 16738553, PMID 2191949, PMID 2204034, PMID 1699931, PMID 1460045, PMID 8107670, PMID 9097040, PMID 19165319